GCA_001314995.1 (dienerlab/2026_strain_course): inulin degradation
Organism: an organism or community that the file does not name
5 reactions and 2 genes.

1. Raffinose fructohydrolase, EC 3.2.1.26, 3.2.1.48
   H2O + Melitose => D-Fructose + Melibiose  (cytosol)
   Genes: CP012938_1_1795 or CP012938_1_1801
   KEGG R02410, R06100; MetaNetX MNXR103420

2. Stachyose fructohydrolase, EC 3.2.1.26, 3.2.1.48
   H2O + Stachyose => D-Fructose + Manninotriose  (cytosol)
   Genes: CP012938_1_1795 or CP012938_1_1801
   KEGG R03635, R06101; MetaNetX MNXR108314

3. Sucrose 6-phosphate fructohydrolase, EC 3.2.1.26, 3.2.1.48
   H2O + 6-Phosphosucrose => D-glucose-6-phosphate + D-Fructose  (cytosol)
   Genes: CP012938_1_1795 or CP012938_1_1801
   KEGG R03921; MetaNetX MNXR99590

4. sucrose alpha-glucohydrolase, EC 3.2.1.26, 3.2.1.48
   H2O + Sucrose => ALPHA-D-GLUCOSE + FRUCTOSE  (cytosol)
   Genes: CP012938_1_1795 or CP012938_1_1801

5. R06102, EC 3.2.1.26, 3.2.1.48
   H2O + 6-Phosphosucrose => 6-O-phosphonato-alpha-D-glucopyranose + FRUCTOSE  (cytosol)
   Genes: CP012938_1_1795 or CP012938_1_1801